AGORA2 Enterococcus faecalis Merz96: Tryptophan metabolism
Organism: Enterococcus faecalis Merz96
4 reactions and 3 genes.

- 3-hydroxy-L-kynurenine + H+ => 3-Hydroxykynurenamine + CO2 in the cytosol. 3-Hydroxykynurenamine Decarboxy-Lyase (EC 1.1.1.59), encoded by WP_002368266.1.
- 2 Acetyl-CoA <=> Acetoacetyl-CoA + CoA in the cytosol. Acetyl Coenzyme A C-Acetyltransferase (EC 2.3.1.9), no gene assigned. Rhea 21039; KEGG R00238; MetaNetX MNXR95194.
- 3-hydroxyanthranilate <=> 2-Aminophenol + CO2 in the cytosol. 3-Hydroxyanthranilate carboxylyase, encoded by WP_002368266.1.
- 2 3-hydroxyanthranilate + 4 O2 => Cinnavalininate + 2 Hydrogen peroxide + 4 H+ + 2 superoxide in the cytosol. Catalase (EC 1.11.1.6), encoded by EFGG_RS18215 or WP_002357549.1. KEGG R02670.